Pathway: Glycerolipid metabolism - Candidatus Kinetoplastidibacterium blastocrithidiae TCC012E
KEGG pathway kbt00561
Organism: Candidatus Kinetoplastidibacterium blastocrithidiae TCC012E (Prokaryotes > Bacteria > Betaproteobacteria > Kinetoplastidibacterium)
The steps and any description are KEGG's general ones. This genome's genes are matched to them by orthology.
Class: Metabolism > Lipid metabolism

[Reactions]
* 1-Acyl-sn-glycerol 3-phosphate => Phosphatidate. Phosphatidate + CoA <=> 1-Acyl-sn-glycerol 3-phosphate + Acyl-CoA (R02241, EC 2.3.1.51). Catalysed by 1-acyl-sn-glycerol-3-phosphate acyltransferase: BCUE_0859.
* Acyl phosphate + sn-Glycerol 3-phosphate => 1-Acyl-sn-glycerol 3-phosphate. Acyl phosphate + sn-Glycerol 3-phosphate <=> 1-Acyl-sn-glycerol 3-phosphate + Orthophosphate (R12241, EC 2.3.1.275). Catalysed by acyl phosphate:glycerol-3-phosphate acyltransferase: BCUE_0498.
* Acyl-[acyl-carrier protein] => Acyl phosphate. Acyl-[acyl-carrier protein] + Orthophosphate <=> Acyl phosphate + Acyl-carrier protein (R12240, EC 2.3.1.274). Catalysed by phosphate acyltransferase: BCUE_0733.
